Exchange and demand reactions in Saccharomyces cerevisiae S288C (part 3 of 4)
Subsystem of pcYeast (hongzhonglu/Unified_Yeast_GEMs_Database), a genome-scale metabolic model of Saccharomyces cerevisiae S288C. It holds 4129 reactions.

Boundary reactions, cytoplasm, leaves the system: YJL198W_misfolding; YJL198W_complex; YML123C_misfolding; YML123C_complex; YNR013C_misfolding; YNR013C_complex; YJL129C_misfolding; YJL129C_complex; YKL174C_misfolding; YKL174C_complex; YLL028W_misfolding; YLL028W_complex; YOR273C_misfolding; YOR273C_complex; YPL274W_misfolding; YPL274W_complex; YLL061W_misfolding; YLL061W_complex; YLR138W_misfolding; YLR138W_complex; YHL016C_misfolding; YHL016C_complex; YGR138C_misfolding; YGR138C_complex; YPR156C_misfolding; YPR156C_complex; YBR294W_misfolding; YBR294W_complex; YLR092W_misfolding; YLR092W_complex; YPL092W_misfolding; YPL092W_complex; YLR237W_misfolding; YLR237W_complex; YOR071C_misfolding; YOR071C_complex; YOR192C_misfolding; YOR192C_complex; YBR021W_misfolding; YBR021W_complex; YBL042C_misfolding; YBL042C_complex; YLL052C_misfolding; YLL052C_complex; YPR192W_misfolding; YPR192W_complex; YNL121C_misfolding; YHR117W_misfolding; YMR203W_misfolding; YNL131W_misfolding; YGR082W_misfolding; YNL070W_misfolding; YOR045W_misfolding; YPR133W-A_misfolding; YPL063W_misfolding; YIL022W_misfolding; YNR017W_misfolding; YGR033C_misfolding; YJL143W_misfolding; YLR008C_misfolding; YJL104W_misfolding; YJR045C_misfolding; YOR232W_misfolding; YLR163C_misfolding; YHR024C_misfolding; YPL063W_misfolding; YIL022W_misfolding; YNR017W_misfolding; YGR033C_misfolding; YJL143W_misfolding; YLR008C_misfolding; YJL104W_misfolding; YJR045C_misfolding; YOR232W_misfolding; YLR163C_misfolding; YHR024C_misfolding; YDRUMD1_misfolding; Unmodeled Protein; tRNA Ala AGC GCU transcript m1G 9 D 16 D 20 m22G 26 Y 38 D 47 Y 55 CCA I 34 m1I 37 m5U 54; tRNA Ala AGC GCC transcript m1G 9 D 16 D 20 m22G 26 Y 38 D 47 Y 55 CCA I 34 m1I 37 m5U 54; tRNA Ala TGC GCA transcript m1G 9 D 16 D 17 D 20 m22G 26 D 47 Y 55 CCA m5U 54; tRNA Ala TGC GCG transcript m1G 9 D 16 D 17 D 20 m22G 26 D 47 Y 55 CCA m5U 54; tRNA Arg ACG CGU transcript m1G 9 D 16 D 20 m22G 26 Y 27 D 47 m5C 49 Y 55 m1A 58 CCA Y 1 m2G 10 I 34 m5U 54; tRNA Arg ACG CGC transcript m1G 9 D 16 D 20 m22G 26 Y 27 D 47 m5C 49 Y 55 m1A 58 CCA Y 1 m2G 10 I 34 m5U 54; tRNA Arg ACG CGA transcript m1G 9 D 16 D 20 m22G 26 Y 27 D 47 m5C 49 Y 55 m1A 58 CCA Y 1 m2G 10 I 34 m5U 54; tRNA Arg CCG CGG transcript m1G 9 D 16 D 20 m22G 26 Y 27 D 47 m5C 49 Y 55 m1A 58 CCA m2G 10 I 34 m5U 54; tRNA Arg CCT AGG transcript m1G 9 D 16 D 20 m22G 26 D 47 Y 55 CCA mcm5U 34 t6A 37 m5U 54; tRNA Arg TCT AGA transcript m1G 9 D 16 m22G 26 Y 27 Y 39 D 47 Y 55 m1A 58 CCA m2G 10 ncm5U 34 cm5U 34 mcm5U 34 t6A 37 m5U 54; tRNA Arg TCT AGG transcript m1G 9 D 16 m22G 26 Y 27 Y 39 D 47 Y 55 m1A 58 CCA m2G 10 ncm5U 34 cm5U 34 mcm5U 34 t6A 37 m5U 54; tRNA Asn GTT AAU transcript D 16 D 17 D 20 m22G 26 Y 39 D 47 m5C 48 Y 55 m1A 58 CCA m2G 10 D 21 t6A 37 m5U 54; tRNA Asn GTT AAC transcript D 16 D 17 D 20 m22G 26 Y 39 D 47 m5C 48 Y 55 m1A 58 CCA m2G 10 D 21 t6A 37 m5U 54; tRNA Asp GTC GAU transcript Y 13 D 16 D 20 m5C 49 Y 55 CCA Y 32 m1G 37 m5U 54; tRNA Asp GTC GAC transcript Y 13 D 16 D 20 m5C 49 Y 55 CCA Y 32 m1G 37 m5U 54; tRNA Cys GCA UGU transcript D 16 D 20 Y 39 m7G 46 D 47 m5C 48 Y 55 m1A 58 CCA Y 32 i6A 37 m5U 54; tRNA Cys GCA UGC transcript D 16 D 20 Y 39 m7G 46 D 47 m5C 48 Y 55 m1A 58 CCA Y 32 i6A 37 m5U 54; tRNA Gln CTG CAG transcript D 16 D 20 Y 38 m5C 48 Y 55 CCA D 21 Y 32 m5U 54; tRNA Gln TTG CAA transcript D 16 D 17 D 20 Y 38 m5C 48 Y 55 CCA Y 32 ncm5U 34 cm5U 34 mcm5U 34 mcm5s2U 34 m5U 54; tRNA Gln TTG CAG transcript D 16 D 17 D 20 Y 38 m5C 48 Y 55 CCA Y 32 ncm5U 34 cm5U 34 mcm5U 34 mcm5s2U 34 m5U 54; tRNA Glu CTC GAG transcript Y 13 Y 27 m5C 49 Y 55 CCA D 21 m5U 54; tRNA Glu TTC GAA transcript Y 13 D 16 D 20 Y 55 CCA D 21 ncm5U 34 cm5U 34 mcm5U 34 mcm5s2U 34 m5U 54; tRNA Gly CCC GGG transcript m1G 9 Y 13 D 16 D 20 Y 38 m5C 49 Y 55 CCA Cm 4 Y 32 m5U 54; tRNA Gly GCC GGU transcript m1G 9 Y 13 D 16 D 20 Y 38 m5C 49 Y 55 CCA Cm 4 Y 32 m5U 54; tRNA Gly GCC GGC transcript m1G 9 Y 13 D 16 D 20 Y 38 m5C 49 Y 55 CCA Cm 4 Y 32 m5U 54; tRNA Gly TCC GGA transcript Y 13 D 16 D 20 Y 55 CCA D 21 m5U 54; tRNA Gly TCC GGG transcript Y 13 D 16 D 20 Y 55 CCA D 21 m5U 54; tRNA His GTG CAU transcript Y 13 D 16 D 20 m5C 49 Y 55 CCA App -1 p -1 Am 4 Gm 18 D 21 Y 32 m1G 37 m5U 54; tRNA His GTG CAC transcript Y 13 D 16 D 20 m5C 49 Y 55 CCA App -1 p -1 Am 4 Gm 18 D 21 Y 32 m1G 37 m5U 54; tRNA Ile AAT AUU transcript m1G 9 D 16 D 17 D 20 D 47 m5C 48 Y 55 m1A 58 CCA m2G 10 D 21 I 34 t6A 37 m5U 54; tRNA Ile AAT AUC transcript m1G 9 D 16 D 17 D 20 D 47 m5C 48 Y 55 m1A 58 CCA m2G 10 D 21 I 34 t6A 37 m5U 54; tRNA Ile TAT AUA transcript D 20 Y 27 Y 34 Y 36 m7G 46 D 47 m5C 48 Y 55 m1A 58 Y 67 CCA m2G 10 D 21 t6A 37 m5U 54 splicing; tRNA Leu CAA UUG transcript ac4C 12 D 20 m22G 26 m5C 34 Y 39 m5C 48 Y 55 CCA m2G 10 Gm 18 D 22 Y 32 m1G 37 m5U 54 splicing; tRNA Leu GAG CUU transcript ac4C 12 D 16 D 20 m22G 26 Y 27 Y 39 m5C 48 Y 55 m1A 58 CCA m2G 10 Gm 18 D 21 D 22 Y 32 m1G 37 m5U 54; tRNA Leu GAG CUC transcript ac4C 12 D 16 D 20 m22G 26 Y 27 Y 39 m5C 48 Y 55 m1A 58 CCA m2G 10 Gm 18 D 21 D 22 Y 32 m1G 37 m5U 54; tRNA Leu TAA UUA transcript ac4C 12 D 16 D 20 m22G 26 Y 39 m5C 48 Y 55 m1A 58 CCA m2G 10 Gm 18 D 22 Cm 32 ncm5U 34 m1G 37 m5U 54; tRNA Leu TAG CUA transcript ac4C 12 D 16 D 20 m22G 26 Y 27 Y 39 m5C 48 Y 55 m1A 58 CCA m2G 10 Gm 18 D 21 D 22 Y 32 m1G 37 m5U 54 splicing; tRNA Leu TAG CUG transcript ac4C 12 D 16 D 20 m22G 26 Y 27 Y 39 m5C 48 Y 55 m1A 58 CCA m2G 10 Gm 18 D 21 D 22 Y 32 m1G 37 m5U 54 splicing; tRNA Leu TAG CUU transcript ac4C 12 D 16 D 20 m22G 26 Y 27 Y 39 m5C 48 Y 55 m1A 58 CCA m2G 10 Gm 18 D 21 D 22 Y 32 m1G 37 m5U 54 splicing; tRNA Leu TAG CUC transcript ac4C 12 D 16 D 20 m22G 26 Y 27 Y 39 m5C 48 Y 55 m1A 58 CCA m2G 10 Gm 18 D 21 D 22 Y 32 m1G 37 m5U 54 splicing; tRNA Lys CTT AAG transcript m1G 9 D 16 D 20 m22G 26 Y 27 Y 39 m7G 46 Y 55 m1A 58 CCA m2G 10 t6A 37 m5U 54; tRNA Lys TTT AAA transcript D 16 D 17 D 20 m22G 26 Y 27 Y 28 m7G 46 D 47 m5C 48 Y 55 m1A 58 Y 67 CCA Y 1 m2G 10 ncm5U 34 cm5U 34 mcm5U 34 mcm5s2U 34 t6A 37 m5U 54 splicing; tRNA Met1 CAT1 AUG1 transcript m1G 9 D 16 m22G 26 m7G 46 D 47 m5C 48 m1A 58 CCA m2G 10 t6A 37 Arp 64; tRNA Met2 CAT AUG transcript D 16 m22G 26 Y 27 Y 39 m7G 46 D 47 m5C 48 Y 55 m1A 58 CCA m2G 10 Y 31 t6A 37 m5U 54; tRNA Phe GAA UUU transcript D 16 D 17 m22G 26 Y 39 m5C 40 m7G 46 m5C 49 Y 55 m1A 58 CCA m2G 10 Cm 32 Gm 34 yW 37 m5U 54 splicing; tRNA Phe GAA UUC transcript D 16 D 17 m22G 26 Y 39 m5C 40 m7G 46 m5C 49 Y 55 m1A 58 CCA m2G 10 Cm 32 Gm 34 yW 37 m5U 54 splicing; tRNA Pro AGG CCU transcript m1G 9 Y 13 D 16 D 20 Y 38 m7G 46 Y 55 m1A 58 CCA Cm 4 Y 31 m1G 37 m5U 54; tRNA Pro AGG CCC transcript m1G 9 Y 13 D 16 D 20 Y 38 m7G 46 Y 55 m1A 58 CCA Cm 4 Y 31 m1G 37 m5U 54; tRNA Pro AGG CCA transcript m1G 9 Y 13 D 16 D 20 Y 38 m7G 46 Y 55 m1A 58 CCA Cm 4 Y 31 m1G 37 m5U 54; tRNA Pro TGG CCA transcript m1G 9 Y 13 D 16 D 20 Y 38 m7G 46 Y 55 m1A 58 CCA Cm 4 Y 32 ncm5U 34 m1G 37 m5U 54 splicing; tRNA Pro TGG CCG transcript m1G 9 Y 13 D 16 D 20 Y 38 m7G 46 Y 55 m1A 58 CCA Cm 4 Y 32 ncm5U 34 m1G 37 m5U 54 splicing; tRNA Pro TGG CCU transcript m1G 9 Y 13 D 16 D 20 Y 38 m7G 46 Y 55 m1A 58 CCA Cm 4 Y 32 ncm5U 34 m1G 37 m5U 54 splicing; tRNA Pro TGG CCC transcript m1G 9 Y 13 D 16 D 20 Y 38 m7G 46 Y 55 m1A 58 CCA Cm 4 Y 32 ncm5U 34 m1G 37 m5U 54 splicing; tRNA Ser AGA UCU transcript ac4C 12 D 16 D 20 m22G 26 Y 39 m5C 48 Y 55 CCA Gm 18 D 21 m3C 32 I 34 i6A 37 Um 44 m5U 54; tRNA Ser AGA UCC transcript ac4C 12 D 16 D 20 m22G 26 Y 39 m5C 48 Y 55 CCA Gm 18 D 21 m3C 32 I 34 i6A 37 Um 44 m5U 54; tRNA Ser AGA UCA transcript ac4C 12 D 16 D 20 m22G 26 Y 39 m5C 48 Y 55 CCA Gm 18 D 21 m3C 32 I 34 i6A 37 Um 44 m5U 54; tRNA Ser CGA UCG transcript ac4C 12 D 16 D 20 m22G 26 Y 39 m5C 48 Y 55 CCA Gm 18 D 21 m3C 32 i6A 37 Um 44 m5U 54 splicing; tRNA Ser GCT AGU transcript ac4C 12 D 16 D 20 m22G 26 m5C 48 Y 55 m1A 58 CCA Gm 18 D 21 t6A 37 Um 44 m5U 54 splicing; tRNA Ser GCT AGC transcript ac4C 12 D 16 D 20 m22G 26 m5C 48 Y 55 m1A 58 CCA Gm 18 D 21 t6A 37 Um 44 m5U 54 splicing; tRNA Ser TGA UCA transcript ac4C 12 D 16 D 20 m22G 26 Y 39 m5C 48 Y 55 CCA Gm 18 D 21 m3C 32 i6A 37 Um 44 m5U 54; tRNA Ser TGA UCG transcript ac4C 12 D 16 D 20 m22G 26 Y 39 m5C 48 Y 55 CCA Gm 18 D 21 m3C 32 i6A 37 Um 44 m5U 54; tRNA Thr AGT ACU transcript D 16 D 17 D 20 m22G 26 Y 39 D 47 m5C 48 Y 55 m1A 58 CCA m2G 10 m3C 32 I 34 t6A 37 m5U 54; tRNA Thr AGT ACC transcript D 16 D 17 D 20 m22G 26 Y 39 D 47 m5C 48 Y 55 m1A 58 CCA m2G 10 m3C 32 I 34 t6A 37 m5U 54; tRNA Thr CGT ACG transcript D 16 D 17 D 20 m22G 26 Y 39 D 47 m5C 48 Y 55 m1A 58 CCA m2G 10 m3C 32 I 34 t6A 37 m5U 54; tRNA Thr TGT ACA transcript D 16 D 17 D 20 m22G 26 Y 39 D 47 Y 55 m1A 58 CCA m2G 10 Cm 32 I 34 t6A 37 m5U 54; tRNA Trp CCA UGG transcript m1G 9 D 16 D 20 Y 26 Y 26 Y 28 Y 39 m7G 46 D 47 Y 55 m1A 58 Y 65 CCA m2G 10 Gm 18 Cm 32 Cm 33 m5U 54 splicing; tRNA Tyr GTA UAU transcript D 16 D 17 D 20 m22G 26 Y 35 Y 39 D 47 m5C 48 Y 55 m1A 58 CCA m2G 10 Gm 18 D 21 D 22 i6A 37 m5U 54 splicing; tRNA Tyr GTA UAC transcript D 16 D 17 D 20 m22G 26 Y 35 Y 39 D 47 m5C 48 Y 55 m1A 58 CCA m2G 10 Gm 18 D 21 D 22 i6A 37 m5U 54 splicing; tRNA Val AAC GUU transcript m1G 9 Y 13 D 16 D 20 Y 27 m7G 46 D 47 m5C 49 Y 55 m1A 58 CCA D 21 Y 32 I 34 m5U 54; tRNA Val AAC GUC transcript m1G 9 Y 13 D 16 D 20 Y 27 m7G 46 D 47 m5C 49 Y 55 m1A 58 CCA D 21 Y 32 I 34 m5U 54; tRNA Val CAC GUG transcript Y 13 Y 27 Y 28 m7G 46 D 47 m5C 49 Y 55 m1A 58 CCA m2G 10 D 21 Y 32 m5U 54; tRNA Val TAC GUA transcript D 16 D 20 m22G 26 Y 27 D 47 m5C 49 Y 55 m1A 58 CCA m2G 10 D 21 Y 32 ncm5U 34 m5U 54.

Boundary reactions, mitochondrion, leaves the system: YDR116C_misfolding; YEL050C_misfolding; YGR220C_misfolding; YML025C_misfolding; YDR237W_misfolding; YHR147C_misfolding; YGL068W_misfolding; YNR022C_misfolding; YDL202W_misfolding; YNL185C_misfolding; YOR150W_misfolding; YKL170W_misfolding; YNL284C_misfolding; YBL038W_misfolding; YJL063C_misfolding; YCR046C_misfolding; YJL096W_misfolding; YNL177C_misfolding; YDR405W_misfolding; YPL173W_misfolding; YNL005C_misfolding; YMR193W_misfolding; YLR439W_misfolding; YMR286W_misfolding; YBR122C_misfolding; YCR003W_misfolding; YML009C_misfolding; YDR115W_misfolding; YNL122C_misfolding; YPL183W-A_misfolding; YDR322W_misfolding; YDR462W_misfolding; YBR282W_misfolding; YPR100W_misfolding; YMR024W_misfolding; YNL252C_misfolding; YCR071C_misfolding; YKR006C_misfolding; YMR225C_misfolding; YBR268W_misfolding; YLR312W-A_misfolding; YKR085C_misfolding; YGR076C_misfolding; YKL138C_misfolding; YKL167C_misfolding; YDR296W_misfolding; Q0140_misfolding; YBL090W_misfolding; YBR146W_misfolding; YBR251W_misfolding; YDL045W-A_misfolding; YDR041W_misfolding; YDR175C_misfolding; YDR337W_misfolding; YDR347W_misfolding; YDR494W_misfolding; YER050C_misfolding; YFR049W_misfolding; YGL129C_misfolding; YGR084C_misfolding; YGR165W_misfolding; YGR215W_misfolding; YHL004W_misfolding; YHR075C_misfolding; YIL093C_misfolding; YJR101W_misfolding; YJR113C_misfolding; YKL003C_misfolding; YKL155C_misfolding; YMR158W_misfolding; YMR188C_misfolding; YNL137C_misfolding; YNL306W_misfolding; YNR036C_misfolding; YNR037C_misfolding; YOR158W_misfolding; YPL013C_misfolding; YPL118W_misfolding; YPR166C_misfolding; YNL081C_misfolding; Ribosome; YDL119C_misfolding; YDL119C; YDL174C_misfolding; YEL039C_misfolding; YDL174C YEL039C complex; YJR048W_misfolding; YDL174C YJR048W complex; YEL071W_misfolding; YEL039C YEL071W complex; YEL071W YJR048W complex; YDL178W_misfolding; YDL178W YEL039C complex; YDL178W YJR048W complex; YML054C_misfolding; YEL039C YML054C complex; YJR048W YML054C complex; YHR037W_misfolding; YHR037W_complex; YCL009C_misfolding; YMR108W_misfolding; YCL009C YMR108W complex; YMR108W_complex; YNL256W_misfolding; YNL256W_complex; YDR035W_misfolding; YDR035W_complex; YDR204W_misfolding; YGL119W_misfolding; YGR255C_misfolding; YLR201C_misfolding; YML110C_misfolding; YOL096C_misfolding; YOR125C_misfolding; YDR204W YGL119W YGR255C YLR201C YML110C YOL096C YOR125C complex; YNL104C_misfolding; YNL104C_complex; YDR234W_misfolding; YDR234W_complex; YPR001W_misfolding; YPR001W_complex; YHR208W_misfolding; YHR208W_complex; YBR176W_misfolding; YBR176W_complex; YDR232W_misfolding; YDR232W_complex; YLR355C_misfolding; YLR355C_complex; YKL192C_misfolding; YKL192C_complex; YPL028W_misfolding; YPL028W_complex; YMR207C_misfolding; YMR207C_complex; YBL015W_misfolding; YBL015W_complex; YAL054C_misfolding; YAL054C_complex; YER069W_misfolding; YER069W_complex; YPR002W_misfolding; YPR002W_complex; YOL140W_misfolding; YOL140W_complex; YPL148C_misfolding; YPL148C_complex; YER170W_misfolding; YER170W_complex; YGL256W_misfolding.

Boundary reactions, mitochondrion, leaves the system: YGL256W_complex; YMR083W_misfolding; YMR083W_complex; YOR374W_misfolding; YOR374W_complex; YER073W_misfolding; YER073W_complex; YHR091C_misfolding; YHR091C_complex; YCR024C_misfolding; YCR024C_complex; YKL106W_misfolding; YKL106W_complex; YPL104W_misfolding; YPL104W_complex; Q0080_misfolding; Q0085_misfolding; Q0130_misfolding; YBL099W_misfolding; YBR039W_misfolding; YDL004W_misfolding; YDR298C_misfolding; YDR322C-A_misfolding; YDR377W_misfolding; YJR121W_misfolding; YKL016C_misfolding; YLR295C_misfolding; YML081C-A_misfolding; YPL078C_misfolding; YPL271W_misfolding; Q0080 Q0085 Q0130 YBL099W YBR039W YDL004W YDR298C YDR322C-A YDR377W YJR121W YKL016C YLR295C YML081C-A YPL078C YPL271W complex; YPR020W_misfolding; Q0080 Q0085 Q0130 YBL099W YBR039W YDL004W YDR298C YDR377W YJR121W YKL016C YLR295C YML081C-A YPL078C YPL271W YPR020W complex; YML042W_misfolding; YML042W_complex; YLR304C_misfolding; YLR304C_complex; YNR001C_misfolding; YNR001C_complex; YHR068W_misfolding; YHR068W_complex; YDR196C_misfolding; YDR196C_complex; YOR236W_misfolding; YOR236W_complex; YJR016C_misfolding; YJR016C_complex; YOR176W_misfolding; YOR176W_complex; YKR066C_misfolding; YEL039C YKR066C complex; YJR048W YKR066C complex; Q0045_misfolding; Q0250_misfolding; Q0275_misfolding; YDL067C_misfolding; YGL187C_misfolding; YGL191W_misfolding; YHR051W_misfolding; YIL111W_misfolding; YLR038C_misfolding; YLR395C_misfolding; YMR256C_misfolding; Q0045 Q0250 Q0275 YDL067C YEL039C YGL187C YGL191W YHR051W YIL111W YLR038C YLR395C YMR256C complex; YNL052W_misfolding; Q0045 Q0250 Q0275 YDL067C YEL039C YGL187C YGL191W YHR051W YLR038C YLR395C YMR256C YNL052W complex; Q0045 Q0250 Q0275 YDL067C YGL187C YGL191W YHR051W YIL111W YJR048W YLR038C YLR395C YMR256C complex; Q0045 Q0250 Q0275 YDL067C YGL187C YGL191W YHR051W YJR048W YLR038C YLR395C YMR256C YNL052W complex; Q0105_misfolding; YBL045C_misfolding; YDR529C_misfolding; YEL024W_misfolding; YFR033C_misfolding; YGR183C_misfolding; YHR001W-A_misfolding; YJL166W_misfolding; YOR065W_misfolding; YPR191W_misfolding; Q0105 YBL045C YDR529C YEL024W YEL039C YFR033C YGR183C YHR001W-A YJL166W YOR065W YPR191W complex; Q0105 YBL045C YDR529C YEL024W YFR033C YGR183C YHR001W-A YJL166W YJR048W YOR065W YPR191W complex; YBR084W_misfolding; YBR084W_complex; YPL262W_misfolding; YPL262W_complex; YEL047C_misfolding; YEL047C_complex; YOL033W_misfolding; YOL033W_complex; YPL059W_misfolding; YPL091W_misfolding; YPL059W YPL091W complex; YPL059W_complex; YIL155C_misfolding; YIL155C_complex; YOL059W_misfolding; YOL059W_complex; YAL044C_misfolding; YDR019C_misfolding; YFL018C_misfolding; YMR189W_misfolding; YAL044C YDR019C YFL018C YMR189W complex; YBR263W_misfolding; YBR263W_complex; YDR148C_misfolding; YIL125W_misfolding; YDR148C YFL018C YIL125W complex; YDR376W_misfolding; YPL252C_misfolding; YDR376W YPL252C complex; YPL172C_misfolding; YPL172C_complex; YPR033C_misfolding; YPR033C_complex; YIL094C_misfolding; YIL094C_complex; YBL064C_misfolding; YCR083W_misfolding; YBL064C YCR083W complex; YOR040W_misfolding; YOR040W_complex; YNR041C_misfolding; YNR041C_complex; YML126C_misfolding; YML126C_complex; YMR267W_misfolding; YMR267W_complex; YER019W_misfolding; YER019W_complex; YNL037C_misfolding; YOR136W_misfolding; YNL037C YOR136W complex; YPL040C_misfolding; YPL040C_complex; YGR244C_misfolding; YOR142W_misfolding; YGR244C YOR142W complex; YLR089C_misfolding; YLR089C_complex; YER086W_misfolding; YER086W_complex; YLR382C_misfolding; YLR382C_complex; YNL073W_misfolding; YNL073W_complex; YKL085W_misfolding; YKL085W_complex; YKL029C_misfolding; YKL029C_complex; YOR221C_misfolding; YKL192C YOR221C complex.

Boundary reactions, mitochondrion, leaves the system: YBL013W_misfolding; YBL013W_complex; YGR171C_misfolding; YGR171C_complex; YPR006C_misfolding; YPR006C_complex; YJL071W_misfolding; YJL071W_complex; YMR062C_misfolding; YMR062C_complex; YEL041W_misfolding; YEL041W_complex; YJR049C_misfolding; YJR049C_complex; YPL188W_misfolding; YPL188W_complex; YDL085W_misfolding; YDL085W_complex; YMR145C_misfolding; YMR145C_complex; YML120C_misfolding; YML120C_complex; YOR209C_misfolding; YOR209C_complex; YFR047C_misfolding; YFR047C_complex; YPR047W_misfolding; YPR047W_complex; YLR142W_misfolding; YLR142W_complex; YER014W_misfolding; YER014W_complex; YLR209C_misfolding; YLR209C_complex; YBR221C_misfolding; YER178W_misfolding; YGR193C_misfolding; YNL071W_misfolding; YBR221C YER178W YFL018C YGR193C YNL071W complex; YDR236C_misfolding; YDR236C_complex; YDR178W_misfolding; YJL045W_misfolding; YKL141W_misfolding; YLL041C_misfolding; YDR178W YJL045W YKL141W YLL041C complex; YKL148C_misfolding; YDR178W YKL141W YKL148C YLL041C complex; YHR106W_misfolding; YCR083W YHR106W complex; YCR083W YPL091W complex; YKL194C_misfolding; YKL194C_complex; YBR003W_misfolding; YBR003W_complex; YDR268W_misfolding; YDR268W_complex; YPL097W_misfolding; YPL097W_complex; YGR094W_misfolding; YGR094W_complex; YDL131W_misfolding; YDL131W_complex; YDL182W_misfolding; YDL182W_complex; YDL066W_misfolding; YDL066W_complex; YER061C_misfolding; YER061C YKL192C complex; YKL055C_misfolding; YKL055C_complex; YHR067W_misfolding; YHR067W_complex; YBR026C_misfolding; YBR026C_complex; YDR058C_misfolding; YDR058C_complex; YOR222W_misfolding; YOR222W_complex; YPL134C_misfolding; YPL134C_complex; YBL030C_misfolding; YBL030C_complex; YBR085W_misfolding; YBR085W_complex; YMR056C_misfolding; YMR056C_complex; YMR241W_misfolding; YMR241W_complex; YPR021C_misfolding; YPR021C_complex; YOR100C_misfolding; YOR100C_complex; YBR291C_misfolding; YBR291C_complex; YHR002W_misfolding; YHR002W_complex; YBR192W_misfolding; YBR192W_complex; YIL134W_misfolding; YIL134W_complex; YDL198C_misfolding; YDL198C_complex; YKL217W_misfolding; YKL217W_complex; YLR348C_misfolding; YLR348C_complex; YEL006W_misfolding; YEL006W_complex; YIL006W_misfolding; YIL006W_complex; YOR130C_misfolding; YOR130C_complex; YKL120W_misfolding; YKL120W_complex; YER053C_misfolding; YER053C_complex; YJR077C_misfolding; YJR077C_complex; YNL003C_misfolding; YNL003C_complex; YJR095W_misfolding; YJR095W_complex; YGR096W_misfolding; YGR096W_complex; YGL080W_misfolding; YGR243W_misfolding; YGL080W YGR243W complex; YHR162W_misfolding; YGL080W YHR162W complex; TOM; TIM22; TIM23; tRNA Ala UGC GCU transcript m5U 54 Y 55 CCA; tRNA Ala UGC GCC transcript m5U 54 Y 55 CCA; tRNA Ala UGC GCA transcript m5U 54 Y 55 CCA; tRNA Ala UGC GCG transcript m5U 54 Y 55 CCA; tRNA Cys GCA UGU transcript D 20 i6A 37 Y 38 m5U 54 Y 55 CCA; tRNA Cys GCA UGC transcript D 20 i6A 37 Y 38 m5U 54 Y 55 CCA; tRNA Glu UUC GAA transcript D 20 Y 27 m5U 54 Y 55 CCA; tRNA Glu UUC GAG transcript D 20 Y 27 m5U 54 Y 55 CCA; tRNA Phe GAA UUU transcript D 16 D 20 m22G 26 Y 31 m1G 37 Y 38 Y 55 CCA; tRNA Phe GAA UUC transcript D 16 D 20 m22G 26 Y 31 m1G 37 Y 38 Y 55 CCA; tRNA Gly UCC GGU transcript D 17 D 20 m22G 26 Y 31 i6A 37 m5U 54 Y 55 CCA; tRNA Gly UCC GGC transcript D 17 D 20 m22G 26 Y 31 i6A 37 m5U 54 Y 55 CCA; tRNA Gly UCC GGA transcript D 17 D 20 m22G 26 Y 31 i6A 37 m5U 54 Y 55 CCA; tRNA Gly UCC GGG transcript D 17 D 20 m22G 26 Y 31 i6A 37 m5U 54 Y 55 CCA; tRNA Ile GAU AUU transcript D 16 D 17 D 20 Y 32 t6A 37 m5U 54 Y 55 CCA; tRNA Ile GAU AUC transcript D 16 D 17 D 20 Y 32 t6A 37 m5U 54 Y 55 CCA; tRNA Lys UUU AAA transcript D 16 D 20 Y 27 Y 31 t6A 37 m5U 54 Y 55 CCA.

Boundary reactions, mitochondrion, leaves the system: tRNA Lys UUU AAG transcript D 16 D 20 Y 27 Y 31 t6A 37 m5U 54 Y 55 CCA; tRNA Met1 CAU AUG1 transcript D 16 D 17 D 20 Y 32 t6A 37 m5U 54 Y 55 CCA; tRNA Met2 CAU AUG transcript D 16 D 17 D 20 Y 32 t6A 37 m5U 54 Y 55 CCA; tRNA Met2 CAU AUA transcript D 16 D 17 D 20 Y 32 t6A 37 m5U 54 Y 55 CCA; tRNA Asn GUU AAU transcript D 20 Y 27 t6A 37 Y 39 m5U 54 Y 55 CCA; tRNA Asn GUU AAC transcript D 20 Y 27 t6A 37 Y 39 m5U 54 Y 55 CCA; tRNA Pro UGG CCU transcript m2G 10 D 20 Y 31 m1G 37 m5U 54 Y 55 CCA; tRNA Pro UGG CCC transcript m2G 10 D 20 Y 31 m1G 37 m5U 54 Y 55 CCA; tRNA Pro UGG CCA transcript m2G 10 D 20 Y 31 m1G 37 m5U 54 Y 55 CCA; tRNA Pro UGG CCG transcript m2G 10 D 20 Y 31 m1G 37 m5U 54 Y 55 CCA; tRNA Gln UUG CAA transcript D 20 Y 38 m5U 54 Y 55 CCA; tRNA Gln UUG CAG transcript D 20 Y 38 m5U 54 Y 55 CCA; tRNA Arg ACG CGU transcript D 16 D 20 Y 27 Y 38 m5U 54 Y 55 CCA; tRNA Arg ACG CGC transcript D 16 D 20 Y 27 Y 38 m5U 54 Y 55 CCA; tRNA Arg ACG CGA transcript D 16 D 20 Y 27 Y 38 m5U 54 Y 55 CCA; tRNA Arg ACG CGG transcript D 16 D 20 Y 27 Y 38 m5U 54 Y 55 CCA; tRNA Arg UCU AGA transcript D 16 D 20 Y 27 t6A 37 Y 39 m5U 54 Y 55 CCA; tRNA Arg UCU AGG transcript D 16 D 20 Y 27 t6A 37 Y 39 m5U 54 Y 55 CCA; tRNA Ser GCU AGU transcript D 16 D 17 Y 28 Y 31 m5U 54 Y 55 CCA; tRNA Ser GCU AGC transcript D 16 D 17 Y 28 Y 31 m5U 54 Y 55 CCA; tRNA Ser UGA UCU transcript D 16 D 20 m2G 10 Y 28 Y 32 m1G 37 Y 39 m5U 54 Y 55 CCA; tRNA Ser UGA UCC transcript D 16 D 20 m2G 10 Y 28 Y 32 m1G 37 Y 39 m5U 54 Y 55 CCA; tRNA Ser UGA UCA transcript D 16 D 20 m2G 10 Y 28 Y 32 m1G 37 Y 39 m5U 54 Y 55 CCA; tRNA Ser UGA UCG transcript D 16 D 20 m2G 10 Y 28 Y 32 m1G 37 Y 39 m5U 54 Y 55 CCA; tRNA Thr UGU ACU transcript D 16 D 17 D 20 Y 31 t6A 37 Y 39 m5U 54 Y 55 CCA; tRNA Thr UGU ACC transcript D 16 D 17 D 20 Y 31 t6A 37 Y 39 m5U 54 Y 55 CCA; tRNA Thr UGU ACA transcript D 16 D 17 D 20 Y 31 t6A 37 Y 39 m5U 54 Y 55 CCA; tRNA Thr UGU ACG transcript D 16 D 17 D 20 Y 31 t6A 37 Y 39 m5U 54 Y 55 CCA; tRNA Thr UAG CUU transcript D 16 D 20 m2G 10 Y 26 Y 31 m1G 37 Y 38 m5U 54 Y 55 CCA; tRNA Thr UAG CUC transcript D 16 D 20 m2G 10 Y 26 Y 31 m1G 37 Y 38 m5U 54 Y 55 CCA; tRNA Thr UAG CUA transcript D 16 D 20 m2G 10 Y 26 Y 31 m1G 37 Y 38 m5U 54 Y 55 CCA; tRNA Thr UAG CUG transcript D 16 D 20 m2G 10 Y 26 Y 31 m1G 37 Y 38 m5U 54 Y 55 CCA; tRNA Val UAC GUU transcript D 16 D 17 D 20 Y 31 m5U 54 Y 55 CCA; tRNA Val UAC GUC transcript D 16 D 17 D 20 Y 31 m5U 54 Y 55 CCA; tRNA Val UAC GUA transcript D 16 D 17 D 20 Y 31 m5U 54 Y 55 CCA; tRNA Val UAC GUG transcript D 16 D 17 D 20 Y 31 m5U 54 Y 55 CCA; tRNA Trp UCA UGA transcript D 16 D 20 Y 31 cmnm5U 34 Y 38 m5U 54 Y 55 CCA; tRNA Trp UCA UGG transcript D 16 D 20 Y 31 cmnm5U 34 Y 38 m5U 54 Y 55 CCA; tRNA Tyr GUA UAU transcript D 20 D 21 m2G 10 Y 31 i6A 37 m5U 54 Y 55 CCA; tRNA Tyr GUA UAC transcript D 20 D 21 m2G 10 Y 31 i6A 37 m5U 54 Y 55 CCA; tRNA Leu UAA UUA transcript D 16 D 20 m22G 26 Y 31 cmnm5U 34 m1G 37 Y 38 m5U 54 Y 55 CCA; tRNA Leu UAA UUG transcript D 16 D 20 m22G 26 Y 31 cmnm5U 34 m1G 37 Y 38 m5U 54 Y 55 CCA; tRNA His GUG CAU transcript D 17 D 20 Y 27 Y 32 m1G 37 Y 38 m5U 54 Y 55 CCA; tRNA His GUG CAC transcript D 17 D 20 Y 27 Y 32 m1G 37 Y 38 m5U 54 Y 55 CCA; tRNA Asp GUC GAU transcript D 20 CCA; tRNA Asp GUC GAC transcript D 20 CCA.

Boundary reactions, cell envelope, leaves the system: YGR032W_misfolding; YGR032W_complex; YLR342W_misfolding; YLR342W_complex; YGR143W_misfolding; YGR143W_complex; YPR159W_misfolding; YPR159W_complex; YLR307W_misfolding; YLR307W_complex; YLR308W_misfolding; YLR308W_complex; YIL009W_misfolding; YIL009W_complex; YJL100W_misfolding; YJL100W_complex; YLR305C_misfolding; YLR305C_complex; YDR208W_misfolding; YDR208W_complex; YMR008C_misfolding; YMR008C_complex; YMR006C_misfolding; YMR006C_complex; YOL011W_misfolding; YOL011W_complex; YKR031C_misfolding; YKR031C_complex; YNL106C_misfolding; YNL106C_complex; YOR109W_misfolding; YOR109W_complex; YIL002C_misfolding; YIL002C_complex; YLR020C_misfolding; YLR020C_complex; YIL013C_misfolding; YIL013C_complex; YOR011W_misfolding; YOR011W_complex.

Boundary reactions, endoplasmic reticulum, leaves the system: YBR265W_misfolding; YBR265W_complex; YCR048W_misfolding; YCR048W_complex; YNR019W_misfolding; YNR019W_complex; YJL091C_misfolding; YJL091C_complex; YGL012W_misfolding; YGL012W_complex; YDR297W_misfolding; YDR297W_complex; YMR272C_misfolding; YMR272C_complex; YHL003C_misfolding; YMR298W_misfolding; YHL003C YMR298W complex; YKL008C_misfolding; YKL008C YMR298W complex; YPL087W_misfolding; YPL087W_complex; YPR183W_misfolding; YPR183W_complex; YAL023C_misfolding; YDL095W_misfolding; YAL023C YDL095W complex; YDL093W_misfolding; YDL093W_complex; YJR143C_misfolding; YJR143C_complex; YOR321W_misfolding; YOR321W_complex; YMR281W_misfolding; YMR281W_complex; YCL052C_misfolding; YJR013W_misfolding; YCL052C YJR013W complex; YKL165C_misfolding; YKL165C_complex; YBR004C_misfolding; YBR004C_complex; YGL142C_misfolding; YGL142C_complex; YDR302W_misfolding; YDR302W_complex; YLL031C_misfolding; YLL031C_complex; YER019W_misfolding; YER019W_complex; YBR183W_misfolding; YBR183W_complex; YDR402C_misfolding; YDR402C_complex; YDR294C_misfolding; YDR294C_complex; YBR058C-A_misfolding; YDR062W_misfolding; YMR296C_misfolding; YBR058C-A YDR062W YMR296C complex; YDR062W YMR296C complex; YJL134W_misfolding; YJL134W_complex; YKR053C_misfolding; YKR053C_complex; YLR260W_misfolding; YLR260W_complex; YOR171C_misfolding; YOR171C_complex; YGR175C_misfolding; YGR175C_complex; YJL196C_misfolding; YJL196C_complex; YCR034W_misfolding; YCR034W_complex; YLR372W_misfolding; YLR372W_complex; YBR159W_misfolding; YBR159W_complex; YJL097W_misfolding; YJL097W_complex; YDL015C_misfolding; YDL015C_complex; YGL055W_misfolding; YGL055W_complex; YOR317W_misfolding; YOR317W_complex; YMR246W_misfolding; YMR246W_complex; YBR041W_misfolding; YBR041W_complex; YBL011W_misfolding; YBL011W_complex; YKR067W_misfolding; YKR067W_complex; YIL124W_misfolding; YIL124W_complex; YOR175C_misfolding; YOR175C_complex; YDL052C_misfolding; YDL052C_complex; YMR165C_misfolding; YMR165C_complex; YOR245C_misfolding; YOR245C_complex; YBR029C_misfolding; YBR029C_complex; YER026C_misfolding; YER026C_complex; YPR113W_misfolding; YPR113W_complex; YBR042C_misfolding; YBR042C_complex; YGR157W_misfolding; YGR157W_complex; YJR073C_misfolding; YJR073C_complex; YOR311C_misfolding; YOR311C_complex; YHR123W_misfolding; YHR123W_complex; YNL130C_misfolding; YNL130C_complex; YNR008W_misfolding; YNR008W_complex; YML059C_misfolding; YML059C_complex; YKL212W_misfolding; YKL212W_complex; YOL065C_misfolding; YOL065C_complex.

Boundary reactions, peroxisome, leaves the system: YKR009C_misfolding; YKR009C_complex; YIL160C_misfolding; YIL160C_complex; YGL205W_misfolding; YGL205W_complex; YLR027C_misfolding; YLR027C_complex; YML042W_misfolding; YML042W_complex; YDR256C_misfolding; YDR256C_complex; YCR005C_misfolding; YCR005C_complex; YER015W_misfolding; YER015W_complex; YGR209C_misfolding; YLR109W_misfolding; YGR209C YLR109W complex; YLR043C_misfolding; YLR043C YLR109W complex; YNL009W_misfolding; YNL009W_complex; YDL078C_misfolding; YDL078C_complex; YNL117W_misfolding; YNL117W_complex; YGL067W_misfolding; YGL067W_complex; YJR019C_misfolding; YJR019C_complex; YLR284C_misfolding; YLR284C_complex; YOR180C_misfolding; YOR180C_complex; YNL202W_misfolding; YNL202W_complex; YPR128C_misfolding; YPR128C_complex; YKL188C_misfolding; YPL147W_misfolding; YKL188C YPL147W complex.

Boundary reactions, nucleus, leaves the system: YLR153C_misfolding; YLR153C_complex; YDL131W_misfolding; YDL131W_complex; YDL182W_misfolding; YDL182W_complex; YDR315C_misfolding; YDR315C_complex; YDR173C_misfolding; YDR173C_complex; YNL045W_misfolding; YNL045W_complex; YDL042C_misfolding; YDL042C_complex; YDR191W_misfolding; YDR191W_complex; YOL068C_misfolding; YOL068C_complex; YOR025W_misfolding; YOR025W_complex; YPL015C_misfolding; YPL015C_complex; YHR074W_misfolding; YHR074W_complex; YGR010W_misfolding; YGR010W_complex; YLR328W_misfolding; YLR328W_complex; YER070W_misfolding; YER070W_complex; YGR180C_misfolding; YGR180C_complex; YIL066C_misfolding; YIL066C_complex; YJL026W_misfolding; YJL026W_complex; YGR209C_misfolding; YIL010W_misfolding; YGR209C YIL010W complex; YLR043C_misfolding; YIL010W YLR043C complex; YKL024C_misfolding; YKL024C_complex; YNL267W_misfolding; YNL267W_complex; YDR208W_misfolding; YDR208W_complex; YPL268W_misfolding; YPL268W_complex.

Boundary reactions, Golgi, leaves the system: YBR199W_misfolding; YBR199W_complex; YBR205W_misfolding; YBR205W_complex; YDR483W_misfolding; YDR483W_complex; YJL139C_misfolding; YJL139C_complex; YKR061W_misfolding; YKR061W_complex; YNL029C_misfolding; YNL029C_complex; YOR099W_misfolding; YOR099W_complex; YPL053C_misfolding; YPL053C_complex; YBR036C_misfolding; YBR161W_misfolding; YBR036C YBR161W complex; YPL057C_misfolding; YBR036C YPL057C complex; YEL042W_misfolding; YEL042W_complex; YDR503C_misfolding; YDR503C_complex; YGR170W_misfolding; YGR170W_complex; YDR373W_misfolding; YNL267W_misfolding; YDR373W YNL267W complex; YKL212W_misfolding; YKL212W_complex; YBR127C_misfolding; YDL185W_misfolding; YEL027W_misfolding; YEL051W_misfolding; YGR020C_misfolding; YHR026W_misfolding; YHR039C-A_misfolding; YKL080W_misfolding; YLR447C_misfolding; YMR054W_misfolding; YOR332W_misfolding; YPL234C_misfolding; YPR036W_misfolding; YBR127C YDL185W YEL027W YEL051W YGR020C YHR026W YHR039C-A YKL080W YLR447C YMR054W YOR332W YPL234C YPR036W complex; YGL225W_misfolding; YGL225W_complex; YPL244C_misfolding; YPL244C_complex; YDR072C_misfolding; YDR072C_complex; YDR367W_misfolding; YKL004W_misfolding; YDR367W YKL004W complex.

Boundary reactions, vacuole, leaves the system: YPR026W_misfolding; YPR026W_complex; YIL099W_misfolding; YIL099W_complex; YDR135C_misfolding; YDR135C_complex; YLL048C_misfolding; YLL048C_complex; YBR127C_misfolding; YDL185W_misfolding; YEL027W_misfolding; YEL051W_misfolding; YGR020C_misfolding; YHR026W_misfolding; YHR039C-A_misfolding; YKL080W_misfolding; YLR447C_misfolding; YOR270C_misfolding; YOR332W_misfolding; YPL234C_misfolding; YPR036W_misfolding; YBR127C YDL185W YEL027W YEL051W YGR020C YHR026W YHR039C-A YKL080W YLR447C YOR270C YOR332W YPL234C YPR036W complex; YLL015W_misfolding; YLL015W_complex; YBR293W_misfolding; YBR293W_complex; YJR001W_misfolding; YJR001W_complex; YKL146W_misfolding; YKL146W_complex; YNL101W_misfolding; YNL101W_complex; YER119C_misfolding; YER119C_complex; YCR075C_misfolding; YCR075C_complex; YCL069W_misfolding; YCL069W_complex; YMR088C_misfolding; YMR088C_complex; YCL038C_misfolding; YCL038C_complex; YLL028W_misfolding; YLL028W_complex; YOR273C_misfolding; YOR273C_complex; YGR138C_misfolding; YGR138C_complex; YPR156C_misfolding; YPR156C_complex.

Boundary reactions, lipid particle, leaves the system: YBR002C_misfolding; YBR002C_complex; YMR101C_misfolding; YMR101C_complex; YOR317W_misfolding; YOR317W_complex; YMR246W_misfolding; YMR246W_complex; YBR041W_misfolding; YBR041W_complex; YKR067W_misfolding; YKR067W_complex; YIL124W_misfolding; YIL124W_complex; YDL052C_misfolding; YDL052C_complex; YKR089C_misfolding; YKR089C_complex; YOR081C_misfolding; YOR081C_complex; YOR245C_misfolding; YOR245C_complex; YKL140W_misfolding; YKL140W_complex; YLL012W_misfolding; YLL012W_complex; YBR204C_misfolding; YBR204C_complex; YMR313C_misfolding; YMR313C_complex; YKL094W_misfolding; YKL094W_complex.

Boundary reactions, vacuolar membrane, leaves the system: YDR284C_misfolding; YDR284C_complex; YGR170W_misfolding; YGR170W_complex; YJL100W_misfolding; YJL100W_complex; YBR097W_misfolding; YLR240W_misfolding; YBR097W YLR240W complex; YFR019W_misfolding; YFR019W_complex; YLR386W_misfolding; YNL325C_misfolding; YLR386W YNL325C complex.